Transport, periplasmatic in Escherichia coli KTE1 (part 4 of 6)
Subsystem of AGORA2 Escherichia coli KTE1, a genome-scale metabolic model of Escherichia coli KTE1, version 2.01. It holds 1153 reactions.

- ATP [cytosol] + Glycyl-L-aspartate [periplasm] + H2O [cytosol] => ADP [cytosol] + Glycyl-L-aspartate [cytosol] + H+ [cytosol] + phosphate [cytosol]. Glycyl-L-aspartate transport via ABC system, periplasmatic, no gene assigned.
- glycine betaine [extracellular space] <=> glycine betaine [periplasm]. glycine betaine diffusion extracellular to periplasm, no gene assigned.
- ATP [cytosol] + glycine betaine [periplasm] + H2O [cytosol] => ADP [cytosol] + glycine betaine [cytosol] + H+ [cytosol] + phosphate [cytosol]. Glycine betaine transport via ABC system, periplasmatic, no gene assigned.
- glycine betaine [periplasm] + H+ [periplasm] <=> glycine betaine [cytosol] + H+ [cytosol]. Glycine betaine transport via proton symport, reversible, periplasmatic, no gene assigned.
- Glycerol 3-phosphate [extracellular space] <=> Glycerol 3-phosphate [periplasm]. Glycerol 3-phosphate diffusion extracellular to periplasm, no gene assigned.
- ATP [cytosol] + Glycerol 3-phosphate [periplasm] + H2O [cytosol] => ADP [cytosol] + Glycerol 3-phosphate [cytosol] + H+ [cytosol] + phosphate [cytosol]. sn-Glycerol 3-phosphate transport via ABC system, periplasmatic (EC 3.6.3.20), no gene assigned.
- Glycerol 3-phosphate [periplasm] + H+ [periplasm] => Glycerol 3-phosphate [cytosol] + H+ [cytosol]. glycerol-3-phosphate transport in via proton symport irreversible, periplasmatic, no gene assigned.
- Gly-Cys [extracellular space] <=> Gly-Cys [periplasm]. Gly-Cys diffusion extracellular to periplasm, no gene assigned.
- ATP [cytosol] + Gly-Cys [periplasm] + H2O [cytosol] => ADP [cytosol] + Gly-Cys [cytosol] + H+ [cytosol] + phosphate [cytosol]. Gly-Cys ABC transporter, periplasmatic, no gene assigned.
- Glycerol [extracellular space] <=> Glycerol [periplasm]. Glycerol diffusion extracellular to periplasm, no gene assigned.
- Glycerol [cytosol] <=> Glycerol [periplasm]. Glycerol Transport via Channel, periplasmatic, no gene assigned.
- Glycyl-L-glutamine [extracellular space] <=> Glycyl-L-glutamine [periplasm]. Glycyl-L-glutamine diffusion extracellular to periplasm, no gene assigned.
- ATP [cytosol] + Glycyl-L-glutamine [periplasm] + H2O [cytosol] => ADP [cytosol] + Glycyl-L-glutamine [cytosol] + H+ [cytosol] + phosphate [cytosol]. Glycyl-L-glutamine transport via ABC system, periplasmatic, no gene assigned.
- Glycyl-L-glutamate [extracellular space] <=> Glycyl-L-glutamate [periplasm]. Glycyl-L-glutamate diffusion extracellular to periplasm, no gene assigned.
- ATP [cytosol] + Glycyl-L-glutamate [periplasm] + H2O [cytosol] => ADP [cytosol] + Glycyl-L-glutamate [cytosol] + H+ [cytosol] + phosphate [cytosol]. Glycyl-L-glutamate transport via ABC system, periplasmatic, no gene assigned.
- Glycylleucine [extracellular space] <=> Glycylleucine [periplasm]. Glycylleucine diffusion extracellular to periplasm, no gene assigned.
- Glycylleucine [periplasm] + H+ [periplasm] => Glycylleucine [cytosol] + H+ [cytosol]. Transport of Glycylleucine by the Apical Pept1 Amino Acid Transporters, periplasmatic, no gene assigned.
- Glycyl-L-methionine [extracellular space] <=> Glycyl-L-methionine [periplasm]. Glycyl-L-methionine diffusion extracellular to periplasm, no gene assigned.
- ATP [cytosol] + Glycyl-L-methionine [periplasm] + H2O [cytosol] => ADP [cytosol] + Glycyl-L-methionine [cytosol] + H+ [cytosol] + phosphate [cytosol]. Glycyl-L-methionine transport via ABC system, periplasmatic, no gene assigned.
- Glycylphenylalanine [extracellular space] <=> Glycylphenylalanine [periplasm]. Glycylphenylalanine diffusion extracellular to periplasm, no gene assigned.
- ATP [cytosol] + Glycylphenylalanine [periplasm] + H2O [cytosol] => ADP [cytosol] + Glycylphenylalanine [cytosol] + H+ [cytosol] + phosphate [cytosol]. Glycyl-L-phenylalanine transport via ABC system, periplasmatic, no gene assigned.
- Glycylproline [extracellular space] <=> Glycylproline [periplasm]. Glycylproline diffusion extracellular to periplasm, no gene assigned.
- ATP [cytosol] + Glycylproline [periplasm] + H2O [cytosol] => ADP [cytosol] + Glycylproline [cytosol] + H+ [cytosol] + phosphate [cytosol]. Glycyl-L-proline transport via ABC system, periplasmatic, no gene assigned.
- Glycyl-L-tyrosine [extracellular space] <=> Glycyl-L-tyrosine [periplasm]. Glycyl-L-tyrosine diffusion extracellular to periplasm, no gene assigned.
- ATP [cytosol] + Glycyl-L-tyrosine [periplasm] + H2O [cytosol] => ADP [cytosol] + Glycyl-L-tyrosine [cytosol] + H+ [cytosol] + phosphate [cytosol]. Glycyl-L-tyrosine transport via ABC system, periplasmatic, no gene assigned.
- Glycine [extracellular space] <=> Glycine [periplasm]. Glycine diffusion extracellular to periplasm, no gene assigned.
- Glycine [periplasm] + H+ [periplasm] <=> Glycine [cytosol] + H+ [cytosol]. Glycine Reversible Transport via Proton Symport, periplasmatic, no gene assigned.
- Gemfibrozil 1-O-Beta-Glucuronide [extracellular space] <=> Gemfibrozil 1-O-Beta-Glucuronide [periplasm]. Gemfibrozil 1-O-Beta-Glucuronide diffusion extracellular to periplasm, no gene assigned.
- Gemfibrozil 1-O-Beta-Glucuronide [periplasm] + H+ [periplasm] => Gemfibrozil 1-O-Beta-Glucuronide [cytosol] + H+ [cytosol]. Glucuronate transport in via proton symport Gemfibrozil 1-O-Beta-Glucuronide, periplasmatic, no gene assigned.
- M3 Glucuronide [extracellular space] <=> M3 Glucuronide [periplasm]. M3 Glucuronide diffusion extracellular to periplasm, no gene assigned.
- M3 Glucuronide [periplasm] + H+ [periplasm] => M3 Glucuronide [cytosol] + H+ [cytosol]. Glucuronate transport in via proton symport M3 Glucuronide, periplasmatic, no gene assigned.
- Gemfibrozil M3 (Benzoic Acid Metabolite) [cytosol] => Gemfibrozil M3 (Benzoic Acid Metabolite) [periplasm]. beta-glucuronidase reaction product export Gemfibrozil M3 (Benzoic Acid Metabolite), periplasmatic, no gene assigned.
- Gemfibrozil M3 (Benzoic Acid Metabolite) [extracellular space] <=> Gemfibrozil M3 (Benzoic Acid Metabolite) [periplasm]. Gemfibrozil M3 (Benzoic Acid Metabolite) diffusion extracellular to periplasm, no gene assigned.
- M2 Glucuronide [extracellular space] <=> M2 Glucuronide [periplasm]. M2 Glucuronide diffusion extracellular to periplasm, no gene assigned.
- M2 Glucuronide [periplasm] + H+ [periplasm] => M2 Glucuronide [cytosol] + H+ [cytosol]. Glucuronate transport in via proton symport M2 Glucuronide, periplasmatic, no gene assigned.
- Gemfibrozil M2 (Benzyl Alcohol Metabolite) [cytosol] => Gemfibrozil M2 (Benzyl Alcohol Metabolite) [periplasm]. beta-glucuronidase reaction product export Gemfibrozil M2 (Benzyl Alcohol Metabolite), periplasmatic, no gene assigned.
- Gemfibrozil M2 (Benzyl Alcohol Metabolite) [extracellular space] <=> Gemfibrozil M2 (Benzyl Alcohol Metabolite) [periplasm]. Gemfibrozil M2 (Benzyl Alcohol Metabolite) diffusion extracellular to periplasm, no gene assigned.
- M1 Glucuronide [extracellular space] <=> M1 Glucuronide [periplasm]. M1 Glucuronide diffusion extracellular to periplasm, no gene assigned.
- M1 Glucuronide [periplasm] + H+ [periplasm] => M1 Glucuronide [cytosol] + H+ [cytosol]. Glucuronate transport in via proton symport M1 Glucuronide, periplasmatic, no gene assigned.
- Gemfibrozil M1 (4-Ring Hydroxylated Metabolite) [cytosol] => Gemfibrozil M1 (4-Ring Hydroxylated Metabolite) [periplasm]. beta-glucuronidase reaction product export Gemfibrozil M1 (4-Ring Hydroxylated Metabolite), periplasmatic, no gene assigned.
- Gemfibrozil M1 (4-Ring Hydroxylated Metabolite) [extracellular space] <=> Gemfibrozil M1 (4-Ring Hydroxylated Metabolite) [periplasm]. Gemfibrozil M1 (4-Ring Hydroxylated Metabolite) diffusion extracellular to periplasm, no gene assigned.
- Gemfibrozil [cytosol] => Gemfibrozil [periplasm]. beta-glucuronidase reaction product export Gemfibrozil, periplasmatic, no gene assigned.
- Gemfibrozil [extracellular space] <=> Gemfibrozil [periplasm]. Gemfibrozil diffusion extracellular to periplasm, no gene assigned.
- Guanosine [extracellular space] <=> Guanosine [periplasm]. Guanosine diffusion extracellular to periplasm, no gene assigned.
- Guanosine [periplasm] + H+ [periplasm] <=> Guanosine [cytosol] + H+ [cytosol]. Guanosine Transport in via Proton Symport Reversible, periplasmatic, no gene assigned.
- glucuronide-thiomethyl-acetaminophen conjugate [extracellular space] <=> glucuronide-thiomethyl-acetaminophen conjugate [periplasm]. glucuronide-thiomethyl-acetaminophen conjugate diffusion extracellular to periplasm, no gene assigned.
- glucuronide-thiomethyl-acetaminophen conjugate [periplasm] + H+ [periplasm] => glucuronide-thiomethyl-acetaminophen conjugate [cytosol] + H+ [cytosol]. Glucuronate transport in via proton symport glucuronide-thiomethyl-acetaminophen conjugate, periplasmatic, no gene assigned.
- H2O [extracellular space] <=> H2O [periplasm]. Water diffusion extracellular to periplasm, no gene assigned.
- H2O [periplasm] <=> H2O [cytosol]. H2O Transport via Diffusion, periplasmatic, no gene assigned.
- Hydrogen [cytosol] <=> Hydrogen [periplasm]. hydrogen transport, periplasmatic, no gene assigned.
- Hydrogen [extracellular space] <=> Hydrogen [periplasm]. Hydrogen diffusion extracellular to periplasm, no gene assigned.
- Hexadecanoate (n-C16:0) [extracellular space] <=> Hexadecanoate (n-C16:0) [periplasm]. Hexadecanoate (n-C16:0) diffusion extracellular to periplasm, no gene assigned.
- H+ [periplasm] + Hexadecanoate (n-C16:0) [periplasm] => H+ [cytosol] + Hexadecanoate (n-C16:0) [cytosol]. Hexadecanoate transport via proton symport, periplasmatic, no gene assigned.
- hexanesulfonate [extracellular space] <=> hexanesulfonate [periplasm]. hexanesulfonate diffusion extracellular to periplasm, no gene assigned.
- ATP [cytosol] + H2O [cytosol] + hexanesulfonate [periplasm] => ADP [cytosol] + H+ [cytosol] + hexanesulfonate [cytosol] + phosphate [cytosol]. hexanesulfonate transport via ABC system, periplasmatic, no gene assigned.
- ATP [cytosol] + H2O [cytosol] + Hg2+ [cytosol] => ADP [cytosol] + H+ [cytosol] + Hg2+ [periplasm] + phosphate [cytosol]. Mercury (Hg+2) ABC transporter, periplasmatic, no gene assigned.
- Hg2+ [extracellular space] <=> Hg2+ [periplasm]. Hg2+ diffusion extracellular to periplasm, no gene assigned.
- L-histidine [extracellular space] <=> L-histidine [periplasm]. L-histidine diffusion extracellular to periplasm, no gene assigned.
- L-histidine [cytosol] <=> L-histidine [periplasm]. Transport of L-Histidine by Y+ Transporter, periplasmatic, no gene assigned.
- ATP [cytosol] + H2O [cytosol] + L-histidine [periplasm] => ADP [cytosol] + H+ [cytosol] + L-histidine [cytosol] + phosphate [cytosol]. L-histidine transport via ABC system, periplasmatic (EC 3.6.3.21), no gene assigned.
- H+ [periplasm] + L-histidine [periplasm] => H+ [cytosol] + L-histidine [cytosol]. L histidine transport in via proton symport, periplasmatic, no gene assigned.
- Hesperetin 3,7-Diglucuronide [extracellular space] <=> Hesperetin 3,7-Diglucuronide [periplasm]. Hesperetin 3,7-Diglucuronide diffusion extracellular to periplasm, no gene assigned.
- H+ [periplasm] + Hesperetin 3,7-Diglucuronide [periplasm] => H+ [cytosol] + Hesperetin 3,7-Diglucuronide [cytosol]. Glucuronate transport in via proton symport Hesperetin 3 7-Diglucuronide, periplasmatic, no gene assigned.
- Hesperetin 3-O-Glucuronide 7-Sulfate [extracellular space] <=> Hesperetin 3-O-Glucuronide 7-Sulfate [periplasm]. Hesperetin 3-O-Glucuronide 7-Sulfate diffusion extracellular to periplasm, no gene assigned.
- H+ [periplasm] + Hesperetin 3-O-Glucuronide 7-Sulfate [periplasm] => H+ [cytosol] + Hesperetin 3-O-Glucuronide 7-Sulfate [cytosol]. Glucuronate transport in via proton symport Hesperetin 3-O-Glucuronide 7-Sulfate, periplasmatic, no gene assigned.
- Hesperetin 3-O-Glucuronide (Aglycone Of Hesperidin) [extracellular space] <=> Hesperetin 3-O-Glucuronide (Aglycone Of Hesperidin) [periplasm]. Hesperetin 3-O-Glucuronide (Aglycone Of Hesperidin) diffusion extracellular to periplasm, no gene assigned.
- H+ [periplasm] + Hesperetin 3-O-Glucuronide (Aglycone Of Hesperidin) [periplasm] => H+ [cytosol] + Hesperetin 3-O-Glucuronide (Aglycone Of Hesperidin) [cytosol]. Glucuronate transport in via proton symport Hesperetin 3-O-Glucuronide (Aglycone Of Hesperidin), periplasmatic, no gene assigned.
- Hesperetin 3-O-Glucuronide (Aglycone Of Hesperidin) [cytosol] => Hesperetin 3-O-Glucuronide (Aglycone Of Hesperidin) [periplasm]. beta-glucuronidase reaction product export Hesperetin 3-O-Glucuronide (Aglycone Of Hesperidin), periplasmatic, no gene assigned.
- Hesperetin 3-O-Sulfate [cytosol] => Hesperetin 3-O-Sulfate [periplasm]. beta-glucuronidase reaction product export Hesperetin 3-O-Sulfate, periplasmatic, no gene assigned.
- Hesperetin 3-O-Sulfate [extracellular space] <=> Hesperetin 3-O-Sulfate [periplasm]. Hesperetin 3-O-Sulfate diffusion extracellular to periplasm, no gene assigned.
- Hesperetin 7-O-Glucuronide 3-Sulfate [extracellular space] <=> Hesperetin 7-O-Glucuronide 3-Sulfate [periplasm]. Hesperetin 7-O-Glucuronide 3-Sulfate diffusion extracellular to periplasm, no gene assigned.
- H+ [periplasm] + Hesperetin 7-O-Glucuronide 3-Sulfate [periplasm] => H+ [cytosol] + Hesperetin 7-O-Glucuronide 3-Sulfate [cytosol]. Glucuronate transport in via proton symport Hesperetin 7-O-Glucuronide 3-Sulfate, periplasmatic, no gene assigned.
- Hesperetin 7-O-Glucuronide (Aglycone Of Hesperidin) [extracellular space] <=> Hesperetin 7-O-Glucuronide (Aglycone Of Hesperidin) [periplasm]. Hesperetin 7-O-Glucuronide (Aglycone Of Hesperidin) diffusion extracellular to periplasm, no gene assigned.
- H+ [periplasm] + Hesperetin 7-O-Glucuronide (Aglycone Of Hesperidin) [periplasm] => H+ [cytosol] + Hesperetin 7-O-Glucuronide (Aglycone Of Hesperidin) [cytosol]. Glucuronate transport in via proton symport Hesperetin 7-O-Glucuronide (Aglycone Of Hesperidin), periplasmatic, no gene assigned.
- Hesperetin 7-O-Glucuronide (Aglycone Of Hesperidin) [cytosol] => Hesperetin 7-O-Glucuronide (Aglycone Of Hesperidin) [periplasm]. beta-glucuronidase reaction product export Hesperetin 7-O-Glucuronide (Aglycone Of Hesperidin), periplasmatic, no gene assigned.
- Hesperetin 7-O-Sulfate [cytosol] => Hesperetin 7-O-Sulfate [periplasm]. beta-glucuronidase reaction product export Hesperetin 7-O-Sulfate, periplasmatic, no gene assigned.
- Hesperetin 7-O-Sulfate [extracellular space] <=> Hesperetin 7-O-Sulfate [periplasm]. Hesperetin 7-O-Sulfate diffusion extracellular to periplasm, no gene assigned.
- Hesperetin [cytosol] => Hesperetin [periplasm]. beta-glucuronidase reaction product export Hesperetin, periplasmatic, no gene assigned.
- Hesperetin [extracellular space] <=> Hesperetin [periplasm]. Hesperetin diffusion extracellular to periplasm, no gene assigned.
- Hypoxanthine [extracellular space] <=> Hypoxanthine [periplasm]. Hypoxanthine diffusion extracellular to periplasm, no gene assigned.
- Hypoxanthine [periplasm] => Hypoxanthine [cytosol]. Hypoxanthine transport irreversible, periplasmatic, no gene assigned.
- H+ [extracellular space] <=> H+ [periplasm]. proton diffusion extracellular to periplasm, no gene assigned.
- ibuprofen acyl glucuronide [extracellular space] <=> ibuprofen acyl glucuronide [periplasm]. ibuprofen acyl glucuronide diffusion extracellular to periplasm, no gene assigned.
- H+ [periplasm] + ibuprofen acyl glucuronide [periplasm] => H+ [cytosol] + ibuprofen acyl glucuronide [cytosol]. Glucuronate transport in via proton symport ibuprofen acyl glucuronide, periplasmatic, no gene assigned.
- ibuprofen-S [cytosol] => ibuprofen-S [periplasm]. beta-glucuronidase reaction product export ibuprofen-S, periplasmatic, no gene assigned.
- ibuprofen-S [extracellular space] <=> ibuprofen-S [periplasm]. ibuprofen-S diffusion extracellular to periplasm, no gene assigned.
- L-Idonate [extracellular space] <=> L-Idonate [periplasm]. L-Idonate diffusion extracellular to periplasm, no gene assigned.
- H+ [periplasm] + L-Idonate [periplasm] <=> H+ [cytosol] + L-Idonate [cytosol]. L-idonate transport via proton symport, reversible, periplasmatic (EC 3.6.3), no gene assigned.
- L-isoleucine [extracellular space] <=> L-isoleucine [periplasm]. L-isoleucine diffusion extracellular to periplasm, no gene assigned.
- ATP [cytosol] + H2O [cytosol] + L-isoleucine [periplasm] => ADP [cytosol] + H+ [cytosol] + L-isoleucine [cytosol] + phosphate [cytosol]. L-isoleucine transport via ABC system, periplasmatic, no gene assigned.
- H+ [periplasm] + L-isoleucine [periplasm] <=> H+ [cytosol] + L-isoleucine [cytosol]. L-isoleucine reversible transport via proton symport, periplasmatic, no gene assigned.
- Indomethacin Glucuronide [extracellular space] <=> Indomethacin Glucuronide [periplasm]. Indomethacin Glucuronide diffusion extracellular to periplasm, no gene assigned.
- H+ [periplasm] + Indomethacin Glucuronide [periplasm] => H+ [cytosol] + Indomethacin Glucuronide [cytosol]. Glucuronate transport in via proton symport Indomethacin Glucuronide, periplasmatic, no gene assigned.
- Indomethacin [cytosol] => Indomethacin [periplasm]. beta-glucuronidase reaction product export Indomethacin, periplasmatic, no gene assigned.
- Indomethacin [extracellular space] <=> Indomethacin [periplasm]. Indomethacin diffusion extracellular to periplasm, no gene assigned.
- indole-3-acetate [extracellular space] <=> indole-3-acetate [periplasm]. indole-3-acetate diffusion extracellular to periplasm, no gene assigned.
- H+ [periplasm] + indole-3-acetate [periplasm] <=> H+ [cytosol] + indole-3-acetate [cytosol]. Indole-3-acetate transport in via proton symport reversible, periplasmatic, no gene assigned.
- Indole [extracellular space] <=> Indole [periplasm]. Indole diffusion extracellular to periplasm, no gene assigned.
- H+ [periplasm] + Indole [periplasm] <=> H+ [cytosol] + Indole [cytosol]. Indole transport via proton symport, reversible, periplasmatic, no gene assigned.
- Inosine [extracellular space] <=> Inosine [periplasm]. Inosine diffusion extracellular to periplasm, no gene assigned.
- H+ [periplasm] + Inosine [periplasm] <=> H+ [cytosol] + Inosine [cytosol]. Inosine Transport in via Proton Symport, Reversible, periplasmatic, no gene assigned.
- Indanyl Glucuronide M1 [extracellular space] <=> Indanyl Glucuronide M1 [periplasm]. Indanyl Glucuronide M1 diffusion extracellular to periplasm, no gene assigned.
- H+ [periplasm] + Indanyl Glucuronide M1 [periplasm] => H+ [cytosol] + Indanyl Glucuronide M1 [cytosol]. Glucuronate transport in via proton symport Indanyl Glucuronide M1, periplasmatic, no gene assigned.
- Indinavir [cytosol] => Indinavir [periplasm]. beta-glucuronidase reaction product export Indinavir, periplasmatic, no gene assigned.
- Indinavir [extracellular space] <=> Indinavir [periplasm]. Indinavir diffusion extracellular to periplasm, no gene assigned.
- Isethionic acid [extracellular space] <=> Isethionic acid [periplasm]. Isethionic acid diffusion extracellular to periplasm, no gene assigned.
- ATP [cytosol] + H2O [cytosol] + Isethionic acid [periplasm] => ADP [cytosol] + H+ [cytosol] + Isethionic acid [cytosol] + phosphate [cytosol]. isethionate transport via ABC system, periplasmatic, no gene assigned.
- Isoniazid [extracellular space] <=> Isoniazid [periplasm]. Isoniazid diffusion extracellular to periplasm, no gene assigned.
- Isoniazid [periplasm] <=> Isoniazid [cytosol]. Isoniazid permease, periplasmatic, no gene assigned.
- Isosorbide 5-Mononitrate 2-Beta-D-Glucuronide [extracellular space] <=> Isosorbide 5-Mononitrate 2-Beta-D-Glucuronide [periplasm]. Isosorbide 5-Mononitrate 2-Beta-D-Glucuronide diffusion extracellular to periplasm, no gene assigned.
- H+ [periplasm] + Isosorbide 5-Mononitrate 2-Beta-D-Glucuronide [periplasm] => H+ [cytosol] + Isosorbide 5-Mononitrate 2-Beta-D-Glucuronide [cytosol]. Glucuronate transport in via proton symport Isosorbide 5-Mononitrate 2-Beta-D-Glucuronide, periplasmatic, no gene assigned.
- Isosorbide 5-Mononitrate [cytosol] => Isosorbide 5-Mononitrate [periplasm]. beta-glucuronidase reaction product export Isosorbide 5-Mononitrate, periplasmatic, no gene assigned.
- Isosorbide 5-Mononitrate [extracellular space] <=> Isosorbide 5-Mononitrate [periplasm]. Isosorbide 5-Mononitrate  diffusion extracellular to periplasm, no gene assigned.
- Ketoprofen Glucuronide [extracellular space] <=> Ketoprofen Glucuronide [periplasm]. Ketoprofen Glucuronide diffusion extracellular to periplasm, no gene assigned.
- H+ [periplasm] + Ketoprofen Glucuronide [periplasm] => H+ [cytosol] + Ketoprofen Glucuronide [cytosol]. Glucuronate transport in via proton symport Ketoprofen Glucuronide, periplasmatic, no gene assigned.
- Ketoprofen (2-(3-Benzoylphenyl)Propionic Acid) [cytosol] => Ketoprofen (2-(3-Benzoylphenyl)Propionic Acid) [periplasm]. beta-glucuronidase reaction product export Ketoprofen (2-(3-Benzoylphenyl)Propionic Acid), periplasmatic, no gene assigned.
- Ketoprofen (2-(3-Benzoylphenyl)Propionic Acid) [extracellular space] <=> Ketoprofen (2-(3-Benzoylphenyl)Propionic Acid) [periplasm]. Ketoprofen (2-(3-Benzoylphenyl)Propionic Acid) diffusion extracellular to periplasm, no gene assigned.
- potassium [extracellular space] <=> potassium [periplasm]. potassium diffusion extracellular to periplasm, no gene assigned.
- potassium [periplasm] <=> potassium [cytosol]. potassium transport via uniport reversible (facilitated diffusion), periplasmatic, no gene assigned.
- H+ [periplasm] + potassium [cytosol] => H+ [cytosol] + potassium [periplasm]. potassium proton antiporter irreversible, periplasmatic, no gene assigned.
- Lactulose [extracellular space] <=> Lactulose [periplasm]. Lactulose diffusion extracellular to periplasm, no gene assigned.
- H+ [periplasm] + Lactulose [periplasm] <=> H+ [cytosol] + Lactulose [cytosol]. Lactulose transport via proton symport, periplasmatic, no gene assigned.
- D-lactate [extracellular space] <=> D-lactate [periplasm]. D-lactate diffusion extracellular to periplasm, no gene assigned.
- H+ [periplasm] + D-lactate [periplasm] <=> H+ [cytosol] + D-lactate [cytosol]. D-Lactate Transport via Proton Symport, periplasmatic, no gene assigned.
- L-lactate [extracellular space] <=> L-lactate [periplasm]. L-lactate diffusion extracellular to periplasm, no gene assigned.
- H+ [periplasm] + L-lactate [periplasm] <=> H+ [cytosol] + L-lactate [cytosol]. L-Lactate Reversible Transport via Proton Symport, periplasmatic, no gene assigned.
- Lactose [extracellular space] <=> Lactose [periplasm]. Lactose diffusion extracellular to periplasm, no gene assigned.
- ATP [cytosol] + H2O [cytosol] + Lactose [periplasm] => ADP [cytosol] + H+ [cytosol] + Lactose [cytosol] + phosphate [cytosol]. lactose transport via ABC system (import), periplasmatic, no gene assigned.
- H+ [periplasm] + Lactose [periplasm] <=> H+ [cytosol] + Lactose [cytosol]. Lactose transport via proton symport, periplasmatic, no gene assigned.
- L-cysteate(1-) [extracellular space] <=> L-cysteate(1-) [periplasm]. L-cysteate(1-) diffusion extracellular to periplasm, no gene assigned.
- L-cysteate(1-) [periplasm] + ATP [cytosol] + H2O [cytosol] => L-cysteate(1-) [cytosol] + ADP [cytosol] + H+ [cytosol] + phosphate [cytosol]. L-cysteate transport via ABC system, periplasmatic, no gene assigned.
- L-leucine [extracellular space] <=> L-leucine [periplasm]. L-leucine diffusion extracellular to periplasm, no gene assigned.
- ATP [cytosol] + H2O [cytosol] + L-leucine [periplasm] => ADP [cytosol] + H+ [cytosol] + L-leucine [cytosol] + phosphate [cytosol]. L-leucine transport via ABC system, periplasmatic, no gene assigned.
- H+ [periplasm] + L-leucine [periplasm] <=> H+ [cytosol] + L-leucine [cytosol]. L-leucine reversible transport via proton symport, periplasmatic, no gene assigned.
- Losartan-E3174/ losartan-M6 [cytosol] => Losartan-E3174/ losartan-M6 [periplasm]. beta-glucuronidase reaction product export Losartan-E3174/ losartan-M6, periplasmatic, no gene assigned.
- Losartan-E3174/ losartan-M6 [extracellular space] <=> Losartan-E3174/ losartan-M6 [periplasm]. Losartan-E3174/ losartan-M6 diffusion extracellular to periplasm, no gene assigned.
- Losartan-N1-glucuronide [extracellular space] <=> Losartan-N1-glucuronide [periplasm]. Losartan-N1-glucuronide diffusion extracellular to periplasm, no gene assigned.
- H+ [periplasm] + Losartan-N1-glucuronide [periplasm] => H+ [cytosol] + Losartan-N1-glucuronide [cytosol]. Glucuronate transport in via proton symport Losartan-N1-glucuronide, periplasmatic, no gene assigned.
- Losartan-M4 (glucuronide derivative) [extracellular space] <=> Losartan-M4 (glucuronide derivative) [periplasm]. Losartan-M4 (glucuronide derivative) diffusion extracellular to periplasm, no gene assigned.
- H+ [periplasm] + Losartan-M4 (glucuronide derivative) [periplasm] => H+ [cytosol] + Losartan-M4 (glucuronide derivative) [cytosol]. Glucuronate transport in via proton symport Losartan-M4 (glucuronide derivative), periplasmatic, no gene assigned.
- Losartan-N2-glucuronide / Losartan-M7 [extracellular space] <=> Losartan-N2-glucuronide / Losartan-M7 [periplasm]. Losartan-N2-glucuronide / Losartan-M7 diffusion extracellular to periplasm, no gene assigned.
- H+ [periplasm] + Losartan-N2-glucuronide / Losartan-M7 [periplasm] => H+ [cytosol] + Losartan-N2-glucuronide / Losartan-M7 [cytosol]. Glucuronate transport in via proton symport Losartan-N2-glucuronide / Losartan-M7, periplasmatic, no gene assigned.
- Losartan [cytosol] => Losartan [periplasm]. beta-glucuronidase reaction product export Losartan, periplasmatic, no gene assigned.
- Losartan [extracellular space] <=> Losartan [periplasm]. Losartan diffusion extracellular to periplasm, no gene assigned.
- Glycodeoxycholic Acid [extracellular space] <=> Glycodeoxycholic Acid [periplasm]. Glycodeoxycholic Acid diffusion extracellular to periplasm, no gene assigned.
- Maltohexaose [extracellular space] <=> Maltohexaose [periplasm]. Maltohexaose diffusion extracellular to periplasm, no gene assigned.
- ATP [cytosol] + H2O [cytosol] + Maltohexaose [periplasm] => ADP [cytosol] + H+ [cytosol] + Maltohexaose [cytosol] + phosphate [cytosol]. maltohexaose transport via ABC system, periplasmatic, no gene assigned.
- maltotriose [extracellular space] <=> maltotriose [periplasm]. maltotriose diffusion extracellular to periplasm, no gene assigned.
- ATP [cytosol] + H2O [cytosol] + maltotriose [periplasm] => ADP [cytosol] + H+ [cytosol] + maltotriose [cytosol] + phosphate [cytosol]. Maltotriose transport via ABC system, periplasmatic (EC 3.6.3), no gene assigned.
- Maltose [extracellular space] <=> Maltose [periplasm]. Maltose diffusion extracellular to periplasm, no gene assigned.
- ATP [cytosol] + H2O [cytosol] + Maltose [periplasm] => ADP [cytosol] + H+ [cytosol] + Maltose [cytosol] + phosphate [cytosol]. maltose transport via ABC system, periplasmatic (EC 3.6.3.19), no gene assigned.
- Maltose [periplasm] + Phosphoenolpyruvate [cytosol] => Maltose 6-phosphate [cytosol] + Pyruvate [cytosol]. maltose transport via PEP:Pyr PTS, periplasmatic, no gene assigned.
- L-malate [extracellular space] <=> L-malate [periplasm]. (S)-malate(2-) diffusion extracellular to periplasm, no gene assigned.
- 2 H+ [periplasm] + L-malate [periplasm] => 2 H+ [cytosol] + L-malate [cytosol]. Malate transport via proton symport (2 H), periplasmatic, no gene assigned.
- H+ [periplasm] + L-malate [periplasm] <=> H+ [cytosol] + L-malate [cytosol]. L-malate reversible transport via proton symport, periplasmatic, no gene assigned.
- D-Mannose 6-phosphate [extracellular space] <=> D-Mannose 6-phosphate [periplasm]. D-Mannose 6-phosphate diffusion extracellular to periplasm, no gene assigned.
- D-Mannose 6-phosphate [periplasm] + 2 phosphate [cytosol] => D-Mannose 6-phosphate [cytosol] + 2 phosphate [periplasm]. Mannose-6-phosphate transport via phosphate antiport, periplasmatic, no gene assigned.
- mannotriose (beta-1,4) [extracellular space] <=> mannotriose (beta-1,4) [periplasm]. mannotriose (beta-1,4) diffusion extracellular to periplasm, no gene assigned.
- ATP [cytosol] + H2O [cytosol] + mannotriose (beta-1,4) [periplasm] => ADP [cytosol] + H+ [cytosol] + mannotriose (beta-1,4) [cytosol] + phosphate [cytosol]. mannotriose transport via ABC transporter, periplasmatic, no gene assigned.
- D-Mannose [extracellular space] <=> D-Mannose [periplasm]. D-Mannose diffusion extracellular to periplasm, no gene assigned.
- ATP [cytosol] + H2O [cytosol] + D-Mannose [periplasm] => ADP [cytosol] + H+ [cytosol] + D-Mannose [cytosol] + phosphate [cytosol]. mannose transport via ABC transporter, periplasmatic, no gene assigned.
- D-Mannose [periplasm] + Phosphoenolpyruvate [cytosol] => D-Mannose 6-phosphate [cytosol] + Pyruvate [cytosol]. D-mannose transport via PEP:Pyr PTS, periplasmatic, no gene assigned.
- Midazolam-Glucuronide [extracellular space] <=> Midazolam-Glucuronide [periplasm]. Midazolam-Glucuronide diffusion extracellular to periplasm, no gene assigned.
- H+ [periplasm] + Midazolam-Glucuronide [periplasm] => H+ [cytosol] + Midazolam-Glucuronide [cytosol]. Glucuronate transport in via proton symport Midazolam-glucuronide, periplasmatic, no gene assigned.
- Midazolam Glucuronide [extracellular space] <=> Midazolam Glucuronide [periplasm]. Midazolam Glucuronide diffusion extracellular to periplasm, no gene assigned.
- H+ [periplasm] + Midazolam Glucuronide [periplasm] => H+ [cytosol] + Midazolam Glucuronide [cytosol]. Glucuronate transport in via proton symport Midazolam Glucuronide, periplasmatic, no gene assigned.
- Midazolam [cytosol] => Midazolam [periplasm]. beta-glucuronidase reaction product export Midazolam, periplasmatic, no gene assigned.
- Midazolam [extracellular space] <=> Midazolam [periplasm]. Midazolam diffusion extracellular to periplasm, no gene assigned.
- Melibiose [extracellular space] <=> Melibiose [periplasm]. Melibiose diffusion extracellular to periplasm, no gene assigned.
- H+ [periplasm] + Melibiose [periplasm] <=> H+ [cytosol] + Melibiose [cytosol]. Melibiose transport in via symport, reversible, periplasmatic, no gene assigned.
- methanol [extracellular space] <=> methanol [periplasm]. methanol diffusion extracellular to periplasm, no gene assigned.
- methanol [periplasm] <=> methanol [cytosol]. Methanol Diffusion, periplasmatic, no gene assigned.
- L-methionyl-L-alanine [extracellular space] <=> L-methionyl-L-alanine [periplasm]. L-methionyl-L-alanine diffusion extracellular to periplasm, no gene assigned.
- ATP [cytosol] + H2O [cytosol] + L-methionyl-L-alanine [periplasm] => ADP [cytosol] + H+ [cytosol] + L-methionyl-L-alanine [cytosol] + phosphate [cytosol]. L-methionyl-L-alanine transport via ABC system, periplasmatic, no gene assigned.
- L-methionine-R-sulfoxide [extracellular space] <=> L-methionine-R-sulfoxide [periplasm]. L-methionine-R-sulfoxide diffusion extracellular to periplasm, no gene assigned.
- ATP [cytosol] + H2O [cytosol] + L-methionine-R-sulfoxide [periplasm] => ADP [cytosol] + H+ [cytosol] + L-methionine-R-sulfoxide [cytosol] + phosphate [cytosol]. L-methionine R-oxide transport via ABC system, periplasmatic, no gene assigned.
- L-Methionine Sulfoxide [extracellular space] <=> L-Methionine Sulfoxide [periplasm]. L-Methionine Sulfoxide diffusion extracellular to periplasm, no gene assigned.
- ATP [cytosol] + H2O [cytosol] + L-Methionine Sulfoxide [periplasm] => ADP [cytosol] + H+ [cytosol] + L-Methionine Sulfoxide [cytosol] + phosphate [cytosol]. L-methionine S-oxide transport via ABC system, periplasmatic, no gene assigned.
- D-Methionine [extracellular space] <=> D-Methionine [periplasm]. D-Methionine diffusion extracellular to periplasm, no gene assigned.
- ATP [cytosol] + H2O [cytosol] + D-Methionine [periplasm] => ADP [cytosol] + H+ [cytosol] + D-Methionine [cytosol] + phosphate [cytosol]. D-methionine transport via ABC system, periplasmatic, no gene assigned.
- L-methionine [extracellular space] <=> L-methionine [periplasm]. L-methionine diffusion extracellular to periplasm, no gene assigned.
- ATP [cytosol] + H2O [cytosol] + L-methionine [periplasm] => ADP [cytosol] + H+ [cytosol] + L-methionine [cytosol] + phosphate [cytosol]. L-methionine transport via ABC system, periplasmatic, no gene assigned.
- magnesium [extracellular space] <=> magnesium [periplasm]. magnesium diffusion extracellular to periplasm, no gene assigned.
- ATP [cytosol] + H2O [cytosol] + magnesium [periplasm] => ADP [cytosol] + H+ [cytosol] + magnesium [cytosol] + phosphate [cytosol]. magnesium transport via ABC system, periplasmatic, no gene assigned.
- magnesium [cytosol] <=> magnesium [periplasm]. magnesium transport in/out via permease (no H+), periplasmatic, no gene assigned.
- Misonidazole Glucuronide [extracellular space] <=> Misonidazole Glucuronide [periplasm]. Misonidazole Glucuronide diffusion extracellular to periplasm, no gene assigned.
- H+ [periplasm] + Misonidazole Glucuronide [periplasm] => H+ [cytosol] + Misonidazole Glucuronide [cytosol]. Glucuronate transport in via proton symport Misonidazole Glucuronide, periplasmatic, no gene assigned.
- Misonidazole [cytosol] => Misonidazole [periplasm]. beta-glucuronidase reaction product export Misonidazole, periplasmatic, no gene assigned.
- Misonidazole [extracellular space] <=> Misonidazole [periplasm]. Misonidazole diffusion extracellular to periplasm, no gene assigned.
- Menaquinone 8 [cytosol] <=> Menaquinone 8 [periplasm]. Menaquinone Secretion/ Uptake (Menaquinone 8), periplasmatic, no gene assigned.
- Menaquinone 8 [extracellular space] <=> Menaquinone 8 [periplasm]. Menaquinone 8 diffusion extracellular to periplasm, no gene assigned.
- Mn2+ [extracellular space] <=> Mn2+ [periplasm]. Mn2+ diffusion extracellular to periplasm, no gene assigned.
- ATP [cytosol] + H2O [cytosol] + Mn2+ [periplasm] => ADP [cytosol] + H+ [cytosol] + Mn2+ [cytosol] + phosphate [cytosol]. manganese transport via ABC system, periplasmatic, no gene assigned.
- H+ [periplasm] + Mn2+ [periplasm] => H+ [cytosol] + Mn2+ [cytosol]. manganese transport in via proton symport, periplasmatic, no gene assigned.